Pathway: Selenocompound metabolism - Lactobacillus delbrueckii subsp. bulgaricus ATCC 11842
KEGG pathway ldb00450
Organism: Lactobacillus delbrueckii subsp. bulgaricus ATCC 11842 (Prokaryotes > Bacteria > Bacilli > Lactobacillus)
Projected from a reference pathway through KEGG orthologs, so not all of it need apply to this organism.
Class: Metabolism > Metabolism of other amino acids

## Reactions
* L-Selenocysteine => L-Alanine + Hydrogen selenide. L-Selenocysteine + Reduced acceptor <=> Hydrogen selenide + L-Alanine + Acceptor (R03599, EC 4.4.1.16). Catalysed by cysteine desulfurase / selenocysteine lyase: sufS (Ldb1819).
* L-Selenocystathionine => Selenohomocysteine. L-Selenocystathionine + H2O <=> Selenohomocysteine + Ammonia + Pyruvate (R04941, EC 4.4.1.13). Catalysed by cysteine-S-conjugate beta-lyase: Ldb1326; cysteine-S-conjugate beta-lyase: patC (Ldb1187).
* L-Selenomethionine => Selenomethionyl-tRNA(Met). ATP + L-Selenomethionine + tRNA(Met) <=> AMP + Diphosphate + Selenomethionyl-tRNA(Met) (R04773, EC 6.1.1.10). Catalysed by methionyl-tRNA synthetase: metS (Ldb0342).
* Selenite => Hydrogen selenide. Hydrogen selenide + 3 NADP+ + 3 H2O <=> Selenite + 3 NADPH + 5 H+ (R03596, EC 1.8.1.9). Catalysed by thioredoxin reductase (NADPH): trxB1 (Ldb0613).
* Methylselenic acid => Methaneselenol. 2 NADPH + 2 H+ + Methylselenic acid <=> 2 NADP+ + 2 H2O + Methaneselenol (R09372, EC 1.8.1.9). Catalysed by thioredoxin reductase (NADPH): trxB1.
